One subsystem of Path2Models BMID000000140984, a genome-scale metabolic model of Staphylococcus aureus (strain MW2): 17 reactions and 12 genes.
The model assigns no subsystems; reactions are grouped by the KEGG pathway of their KEGG reaction, so a group may be only a fragment of its pathway. Arrows are two-way because the pipeline did not curate directions.

- H(+) + AMP + Holo-[carboxylase] <=> biotinyl-5'-AMP + Apo-[carboxylase] in the intracellular. Biotinyl-5'-AMP:apo-[carboxylase] ligase (AMP-forming) (EC 6.3.4.10, 6.3.4.11, 6.3.4.15, 6.3.4.9), encoded by MW1346.
- H(+) + ATP + biotin <=> diphosphate(3-) + biotinyl-5'-AMP in the intracellular. biotin:CoA ligase (AMP-forming) (EC 6.2.1.11, 6.3.4.10, 6.3.4.11, 6.3.4.15, 6.3.4.9), encoded by MW1346.
- diphosphate(3-) + AMP + pimeloyl-CoA(5-) <=> CoA + pimelate(2-) + ATP in the intracellular. 6-Carboxyhyxanoate:CoA ligase (AMP-forming) (EC 6.2.1.14), encoded by MW2346.
- 2 H(+) + dethiobiotin(1-) + 2 S-adenosyl-L-methionine + 2 e(-) + a sulfur acceptor <=> biotin + 2 5'-deoxyadenosine + 2 L-methionine zwitterion in the intracellular. dethiobiotin:sulfur sulfurtransferase (EC 2.8.1.6), encoded by MW2348.
- 3 H(+) + dethiobiotin(1-) + ADP + phosphate <=> 7,8-diaminononanoate cation + CO(2) + ATP in the intracellular. 7,8-Diaminononanoate:carbon-dioxide cyclo-ligase (EC 6.3.3.3), encoded by MW2350.
- H(+) + L-alanine zwitterion + pimeloyl-CoA(5-) <=> 8-amino-7-oxononanoic acid zwitterion + CoA + CO(2) in the intracellular. 6-Carboxyhexanoyl-CoA:L-alanine C-carboxyhexanoyltransferase (decarboxylating) (EC 2.3.1.47), encoded by MW2347.
- 8-amino-7-oxononanoic acid zwitterion + S-adenosyl-L-methionine <=> 7,8-diaminononanoate cation + S-adenosyl-4-methylthio-2-oxobutanoate in the intracellular. S-Adenosyl-L-methionine:8-amino-7-oxononanoate aminotransferase (EC 2.6.1.62), encoded by MW2349.
- 8-amino-7-oxononanoic acid zwitterion + CO(2) + holo-[acyl-carrier protein] <=> Pimelyl-[acyl-carrier protein] + L-alanine zwitterion in the intracellular. RXN-11484.c (EC 2.3.1.47), encoded by MW2347.
- CO(2) + holo-[acyl-carrier protein] + 3-Ketopimeloyl-[acp] methyl ester <=> carboxyacetyl-[acyl-carrier protein] + Glutaryl-[acp] methyl ester in the intracellular. glutaryl-[acp]-methyl-ester:malonyl-[acyl-carrier protein] C-acyltransferase (decarboxylating) (EC 2.3.1.179, 2.3.1.41), encoded by MW0866.
- H(+) + NADPH + Enoylglutaryl-[acp] methyl ester <=> NADP(+) + Glutaryl-[acp] methyl ester in the intracellular. glutaryl-[acp]-methyl-ester:NADP+ oxidoreductase (EC 1.3.1.10), encoded by MW0892.
- H(+) + NADPH + 3-Ketoglutaryl-[acp] methyl ester <=> NADP(+) + 3-Hydroxyglutaryl-[acp] methyl ester in the intracellular. 3-hydroxyglutaryl-[acp]-methyl-ester:NADP+ oxidoreductase (EC 1.1.1.100), encoded by MW1114 or MW1163.
- H2O + Enoylglutaryl-[acp] methyl ester <=> 3-Hydroxyglutaryl-[acp] methyl ester in the intracellular. 3-hydroxyglutaryl-[acp]-methyl-ester hydro-lyase (EC 4.2.1.59), encoded by MW2023.
- H(+) + NADPH + 3-Ketopimeloyl-[acp] methyl ester <=> NADP(+) + 3-Hydroxypimeloyl-[acp] methyl ester in the intracellular. 3-hydroxypimeloyl-[acp]-methyl-ester:NADP+ oxidoreductase (EC 1.1.1.100), encoded by MW1114 or MW1163.
- H2O + Enoylpimeloyl-[acp] methyl ester <=> 3-Hydroxypimeloyl-[acp] methyl ester in the intracellular. 3-hydroxypimeloyl-[acp]-methyl-ester hydro-lyase (EC 4.2.1.59), encoded by MW2023.
- H(+) + NADPH + Enoylpimeloyl-[acp] methyl ester <=> Pimelyl-[acyl-carrier protein] methyl ester + NADP(+) in the intracellular. pimelyl-[acyl-carrier protein]-methyl-ester:NADP+ oxidoreductase (EC 1.3.1.10), encoded by MW0892.
- CO(2) + holo-[acyl-carrier protein] + 3-Ketoglutaryl-[acp] methyl ester <=> carboxyacetyl-[acyl-carrier protein] + Malonyl-[acp] methyl ester in the intracellular. malonyl-[acyl-carrier protein]-methyl-ester:malonyl-[acyl-carrier protein] C-acyltransferase (EC 2.3.1.179, 2.3.1.41), encoded by MW0866.
- 2 H2O + Holo-[carboxylase] <=> Biocytin + 2 a peptide in the intracellular. R04869 (EC 3.4.-.-), encoded by MW1482.

Genes: MW1346, MW2348, MW2350, MW2349, MW1482, MW2347, MW2346, MW1114, MW1163, MW2023, MW0892, MW0866

Subsystem: Biotin metabolism